A KEGG organism pathway
Organism: Bacillus sp. JS (Prokaryotes > Bacteria > Bacilli > Bacillus) (part 1 of 2)
Genes are placed on KEGG's reference pathway by orthology. The organism may not use every step.

[Reaction sequence 1]
(1) GTP => 2,5-Diamino-6-(5-phospho-D-ribosylamino)pyrimidin-4(3H)-one. GTP + 4 H2O <=> Formate + 2,5-Diamino-6-(5-phospho-D-ribosylamino)pyrimidin-4(3H)-one + 2 Orthophosphate (R00425, EC 3.5.4.25). Catalysed by 3,4-dihydroxy 2-butanone 4-phosphate synthase / GTP cyclohydrolase II: MY9_2339.
(2) 2,5-Diamino-6-(5-phospho-D-ribosylamino)pyrimidin-4(3H)-one => 5-Amino-6-(5'-phosphoribosylamino)uracil. 2,5-Diamino-6-(5-phospho-D-ribosylamino)pyrimidin-4(3H)-one + H2O <=> 5-Amino-6-(5'-phosphoribosylamino)uracil + Ammonia (R03459, EC 3.5.4.26). Catalysed by diaminohydroxyphosphoribosylaminopyrimidine deaminase / 5-amino-6-(5-phosphoribosylamino)uracil reductase: MY9_2341.
(3) 5-Amino-6-(5'-phosphoribosylamino)uracil => 5-Amino-6-(5'-phospho-D-ribitylamino)uracil. 5-Amino-6-(5'-phospho-D-ribitylamino)uracil + NADP+ <=> 5-Amino-6-(5'-phosphoribosylamino)uracil + NADPH + H+ (R03458, EC 1.1.1.193). Catalysed by diaminohydroxyphosphoribosylaminopyrimidine deaminase / 5-amino-6-(5-phosphoribosylamino)uracil reductase: MY9_2341.
(4) 5-Amino-6-(5'-phospho-D-ribitylamino)uracil => 5-Amino-6-(1-D-ribitylamino)uracil. 5-Amino-6-(5'-phospho-D-ribitylamino)uracil + H2O <=> 5-Amino-6-(1-D-ribitylamino)uracil + Orthophosphate (R07280, EC 3.1.3.104). Catalysed by 5-amino-6-(5-phospho-D-ribitylamino)uracil phosphatase: MY9_0422, MY9_1214, MY9_3642.
(5) New starting compound: D-Ribulose 5-phosphate => L-3,4-Dihydroxybutan-2-one 4-phosphate. D-Ribulose 5-phosphate <=> L-3,4-Dihydroxybutan-2-one 4-phosphate + Formate (R07281, EC 4.1.99.12). Catalysed by 3,4-dihydroxy 2-butanone 4-phosphate synthase / GTP cyclohydrolase II: MY9_2339.
(6) 5-Amino-6-(1-D-ribitylamino)uracil + L-3,4-Dihydroxybutan-2-one 4-phosphate => 6,7-Dimethyl-8-(D-ribityl)lumazine. 5-Amino-6-(1-D-ribitylamino)uracil + L-3,4-Dihydroxybutan-2-one 4-phosphate <=> 6,7-Dimethyl-8-(D-ribityl)lumazine + 2 H2O + Orthophosphate (R04457, EC 2.5.1.78). Catalysed by 6,7-dimethyl-8-ribityllumazine synthase: MY9_2338.
(7) 6,7-Dimethyl-8-(D-ribityl)lumazine => Riboflavin. 2 6,7-Dimethyl-8-(D-ribityl)lumazine <=> Riboflavin + 5-Amino-6-(1-D-ribitylamino)uracil (R00066, EC 2.5.1.9). Catalysed by riboflavin synthase: MY9_2340.
(8) Riboflavin => FMN. ATP + Riboflavin <=> ADP + FMN (R00549, EC 2.7.1.26). Catalysed by riboflavin kinase: MY9_2928; riboflavin kinase / FMN adenylyltransferase: MY9_1814.
(9) FMN => FAD. ATP + FMN <=> Diphosphate + FAD (R00161, EC 2.7.7.2). Catalysed by riboflavin kinase / FMN adenylyltransferase: MY9_1814.

[Reaction sequence 2]
(1) Chorismate <=> Isochorismate (R01717, EC 5.4.4.2). Catalysed by menaquinone-specific isochorismate synthase: MY9_3087.
(2) Isochorismate => 2-Succinyl-5-enolpyruvyl-6-hydroxy-3-cyclohexene-1-carboxylate. Isochorismate + 2-Oxoglutarate <=> 2-Succinyl-5-enolpyruvyl-6-hydroxy-3-cyclohexene-1-carboxylate + CO2 (R08165, EC 2.2.1.9). Catalysed by 2-succinyl-5-enolpyruvyl-6-hydroxy-3-cyclohexene-1-carboxylate synthase: MY9_3086.
(3) 2-Succinyl-5-enolpyruvyl-6-hydroxy-3-cyclohexene-1-carboxylate => (1R,6R)-6-Hydroxy-2-succinylcyclohexa-2,4-diene-1-carboxylate. 2-Succinyl-5-enolpyruvyl-6-hydroxy-3-cyclohexene-1-carboxylate <=> (1R,6R)-6-Hydroxy-2-succinylcyclohexa-2,4-diene-1-carboxylate + Pyruvate (R08166, EC 4.2.99.20). Catalysed by 2-succinyl-6-hydroxy-2,4-cyclohexadiene-1-carboxylate synthase: MY9_3085.
(4) (1R,6R)-6-Hydroxy-2-succinylcyclohexa-2,4-diene-1-carboxylate => 2-Succinylbenzoate. 2-Succinylbenzoate + H2O <=> (1R,6R)-6-Hydroxy-2-succinylcyclohexa-2,4-diene-1-carboxylate (R04031, EC 4.2.1.113). Catalysed by o-succinylbenzoate synthase: MY9_3082.
(5) 2-Succinylbenzoate => 2-Succinylbenzoyl-CoA. ATP + 2-Succinylbenzoate + CoA <=> AMP + Diphosphate + 2-Succinylbenzoyl-CoA (R04030, EC 6.2.1.26). Catalysed by o-succinylbenzoate---CoA ligase: MY9_3083.
(6) 2-Succinylbenzoyl-CoA => 1,4-Dihydroxy-2-naphthoyl-CoA. 2-Succinylbenzoyl-CoA <=> 1,4-Dihydroxy-2-naphthoyl-CoA + H2O (R07263, EC 4.1.3.36). Catalysed by naphthoate synthase: MY9_3084.
(7) 1,4-Dihydroxy-2-naphthoyl-CoA => 1,4-Dihydroxy-2-naphthoate. 1,4-Dihydroxy-2-naphthoyl-CoA + H2O <=> 1,4-Dihydroxy-2-naphthoate + CoA (R07262, EC 3.1.2.28). Catalysed by 1,4-dihydroxy-2-naphthoyl-CoA hydrolase: MY9_3179.
(8) 1,4-Dihydroxy-2-naphthoate + all-trans-Polyprenyl diphosphate => Demethylmenaquinol. all-trans-Polyprenyl diphosphate + 1,4-Dihydroxy-2-naphthoate <=> Demethylmenaquinol + Diphosphate + CO2 (R10757, EC 2.5.1.74). Catalysed by 1,4-dihydroxy-2-naphthoate polyprenyltransferase: MY9_3958.
(9) Demethylmenaquinol => Menaquinol. Demethylmenaquinol + S-Adenosyl-L-methionine <=> Menaquinol + S-Adenosyl-L-homocysteine (R09736, EC 2.1.1.163). Catalysed by demethylmenaquinone methyltransferase / 2-methoxy-6-polyprenyl-1,4-benzoquinol methylase: MY9_2282.

[Reaction sequence 3]
(1) L-Glutamyl-tRNA(Glu) => (S)-4-Amino-5-oxopentanoate. L-Glutamyl-tRNA(Glu) + NADPH + H+ <=> (S)-4-Amino-5-oxopentanoate + tRNA(Glu) + NADP+ (R04109, EC 1.2.1.70). Catalysed by glutamyl-tRNA reductase: MY9_2802.
(2) (S)-4-Amino-5-oxopentanoate => 5-Aminolevulinate. 5-Aminolevulinate <=> (S)-4-Amino-5-oxopentanoate (R02272, EC 5.4.3.8). Catalysed by glutamate-1-semialdehyde 2,1-aminomutase: MY9_0960, MY9_2797.
(3) 5-Aminolevulinate => Porphobilinogen. 2 5-Aminolevulinate <=> Porphobilinogen + 2 H2O (R00036, EC 4.2.1.24). Catalysed by porphobilinogen synthase: MY9_2798.
(4) Porphobilinogen => Hydroxymethylbilane. 4 Porphobilinogen + H2O <=> Hydroxymethylbilane + 4 Ammonia (R00084, EC 2.5.1.61). Catalysed by hydroxymethylbilane synthase: MY9_2800.
(5) Hydroxymethylbilane => Uroporphyrinogen III. Hydroxymethylbilane <=> Uroporphyrinogen III + H2O (R03165, EC 4.2.1.75). Catalysed by uroporphyrinogen-III synthase: MY9_1336, MY9_2799; uroporphyrinogen III methyltransferase / synthase: MY9_0338.
(6) Uroporphyrinogen III => Coproporphyrinogen III. Uroporphyrinogen III <=> Coproporphyrinogen III + 4 CO2 (R03197, EC 4.1.1.37). Catalysed by uroporphyrinogen decarboxylase: MY9_1112.
(7) Coproporphyrinogen III => Coproporphyrin III. Coproporphyrinogen III + 3 Oxygen <=> Coproporphyrin III + 3 Hydrogen peroxide (R04178, EC 1.3.3.15). Catalysed by protoporphyrinogen/coproporphyrinogen III oxidase: MY9_1115.
(8) Coproporphyrin III => Fe-coproporphyrin III. Fe-coproporphyrin III + 2 H+ <=> Coproporphyrin III + Fe2+ (R11329, EC 4.99.1.9). Catalysed by protoporphyrin/coproporphyrin ferrochelatase: MY9_1114.
(9) Fe-coproporphyrin III => Heme. Fe-coproporphyrin III + 2 Hydrogen peroxide <=> Heme + 2 CO2 + 4 H2O (R11522, EC 1.3.98.5). Catalysed by hydrogen peroxide-dependent heme synthase: MY9_3858.

[Reaction sequence 4]
(1) Sulfur-carrier protein => Adenylyl-[sulfur-carrier protein]. Sulfur-carrier protein + ATP <=> Adenylyl-[sulfur-carrier protein] + Diphosphate (R07459, EC 2.7.7.73). Catalysed by sulfur carrier protein ThiS adenylyltransferase: MY9_1275.
(2) Adenylyl-[sulfur-carrier protein] => Thiocarboxy-[sulfur-carrier protein]. [Enzyme]-S-sulfanylcysteine + Adenylyl-[sulfur-carrier protein] + Reduced acceptor <=> AMP + Thiocarboxy-[sulfur-carrier protein] + [Enzyme]-cysteine + Acceptor (R07461, EC 2.8.1.4). Catalysed by tRNA uracil 4-sulfurtransferase: MY9_2958.
(3) New starting compound: Glycine => Iminoglycine. Glycine + Oxygen <=> Iminoglycine + Hydrogen peroxide (R07463, EC 1.4.3.19). Catalysed by glycine oxidase: MY9_1272.
(4) 1-Deoxy-D-xylulose 5-phosphate + Iminoglycine + Thiocarboxy-[sulfur-carrier protein] => 2-[(2R,5Z)-2-Carboxy-4-methylthiazol-5(2H)-ylidene]ethyl phosphate. 1-Deoxy-D-xylulose 5-phosphate + Iminoglycine + Thiocarboxy-[sulfur-carrier protein] <=> 2-[(2R,5Z)-2-Carboxy-4-methylthiazol-5(2H)-ylidene]ethyl phosphate + Sulfur-carrier protein + 2 H2O (R10247, EC 2.8.1.10). Catalysed by thiazole synthase: MY9_1274.
(5) 2-[(2R,5Z)-2-Carboxy-4-methylthiazol-5(2H)-ylidene]ethyl phosphate <=> 2-(2-Carboxy-4-methylthiazol-5-yl)ethyl phosphate (R09977, EC 5.3.99.10). Catalysed by thiazole tautomerase (transcriptional regulator TenI): MY9_1271.
(6) New starting compound: Aminoimidazole ribotide => 4-Amino-2-methyl-5-(phosphooxymethyl)pyrimidine. Aminoimidazole ribotide + S-Adenosyl-L-methionine <=> 4-Amino-2-methyl-5-(phosphooxymethyl)pyrimidine + 5'-Deoxyadenosine + L-Methionine + Formate + CO (R03472, EC 4.1.99.17). Catalysed by phosphomethylpyrimidine synthase: MY9_0970.
(7) 4-Amino-2-methyl-5-(phosphooxymethyl)pyrimidine => 4-Amino-5-hydroxymethyl-2-methylpyrimidine diphosphate. ATP + 4-Amino-2-methyl-5-(phosphooxymethyl)pyrimidine <=> ADP + 4-Amino-5-hydroxymethyl-2-methylpyrimidine diphosphate (R04509, EC 2.7.4.7). Catalysed by hydroxymethylpyrimidine/phosphomethylpyrimidine kinase: MY9_1276.
(8) 4-Amino-5-hydroxymethyl-2-methylpyrimidine diphosphate + 2-(2-Carboxy-4-methylthiazol-5-yl)ethyl phosphate => Thiamin monophosphate. 4-Amino-5-hydroxymethyl-2-methylpyrimidine diphosphate + 2-(2-Carboxy-4-methylthiazol-5-yl)ethyl phosphate <=> Thiamin monophosphate + Diphosphate + CO2 (R10712, EC 2.5.1.3). Catalysed by thiamine-phosphate pyrophosphorylase: MY9_3924.
(9) Thiamin monophosphate => Thiamin diphosphate. ATP + Thiamin monophosphate <=> ADP + Thiamin diphosphate (R00617, EC 2.7.4.16). Catalysed by thiamine-monophosphate kinase: MY9_0653.

[Reaction sequence 5]
(1) L-Glutamyl-tRNA(Glu) => (S)-4-Amino-5-oxopentanoate. Reaction R04109 (MY9_2802), as in step 1 of reaction sequence 3.
(2) (S)-4-Amino-5-oxopentanoate => 5-Aminolevulinate. Reaction R02272 (MY9_0960, MY9_2797), as in step 2 of reaction sequence 3.
(3) 5-Aminolevulinate => Porphobilinogen. Reaction R00036 (MY9_2798), as in step 3 of reaction sequence 3.
(4) Porphobilinogen => Hydroxymethylbilane. Reaction R00084 (MY9_2800), as in step 4 of reaction sequence 3.
(5) Hydroxymethylbilane => Uroporphyrinogen III. Reaction R03165 (MY9_1336, MY9_2799, MY9_0338), as in step 5 of reaction sequence 3.
(6) Uroporphyrinogen III => Precorrin 2. 2 S-Adenosyl-L-methionine + Uroporphyrinogen III <=> 2 S-Adenosyl-L-homocysteine + Precorrin 2 (R03194, EC 2.1.1.107). Catalysed by uroporphyrin-III C-methyltransferase: MY9_1707; uroporphyrinogen III methyltransferase / synthase: MY9_0338.
(7) Precorrin 2 => Sirohydrochlorin. Precorrin 2 + NAD+ <=> Sirohydrochlorin + NADH + H+ (R03947, EC 1.3.1.76). Catalysed by precorrin-2 dehydrogenase: MY9_1709.
(8) Sirohydrochlorin => Siroheme. Siroheme + 2 H+ <=> Fe2+ + Sirohydrochlorin (R02864, EC 4.99.1.4). Catalysed by sirohydrochlorin ferrochelatase: MY9_1708.

[Reaction sequence 6 (genes listed for only part of it)]
(1) GTP => Formamidopyrimidine nucleoside triphosphate. GTP + H2O <=> Formamidopyrimidine nucleoside triphosphate (R00428, EC 3.5.4.16). Catalysed by GTP cyclohydrolase IA: MY9_0675, MY9_2285; GTP cyclohydrolase IB: MY9_0344.
(2) Formamidopyrimidine nucleoside triphosphate => 2,5-Diaminopyrimidine nucleoside triphosphate. Formamidopyrimidine nucleoside triphosphate + H2O <=> 2,5-Diaminopyrimidine nucleoside triphosphate + Formate (R05046, EC 3.5.4.16). Catalysed by GTP cyclohydrolase IA: MY9_0675, MY9_2285; GTP cyclohydrolase IB: MY9_0344.
(3) 2,5-Diaminopyrimidine nucleoside triphosphate <=> 2,5-Diamino-6-(5'-triphosphoryl-3',4'-trihydroxy-2'-oxopentyl)-amino-4-oxopyrimidine (R05048, EC 3.5.4.16). Catalysed by GTP cyclohydrolase IA: MY9_0675, MY9_2285; GTP cyclohydrolase IB: MY9_0344.
(4) 2,5-Diamino-6-(5'-triphosphoryl-3',4'-trihydroxy-2'-oxopentyl)-amino-4-oxopyrimidine => 7,8-Dihydroneopterin 3'-triphosphate. 7,8-Dihydroneopterin 3'-triphosphate + H2O <=> 2,5-Diamino-6-(5'-triphosphoryl-3',4'-trihydroxy-2'-oxopentyl)-amino-4-oxopyrimidine (R04639, EC 3.5.4.16). Catalysed by GTP cyclohydrolase IA: MY9_0675, MY9_2285; GTP cyclohydrolase IB: MY9_0344.
(5) 7,8-Dihydroneopterin 3'-triphosphate => Dihydroneopterin phosphate. Reaction R04638. No gene is listed for this step.
(6) Dihydroneopterin phosphate => 7,8-Dihydroneopterin. Reaction R04621. No gene is listed for this step.
Alternative to steps 5-6: 7,8-Dihydroneopterin 3'-triphosphate => 7,8-Dihydroneopterin. 7,8-Dihydroneopterin 3'-triphosphate + 3 H2O <=> 7,8-Dihydroneopterin + 3 Orthophosphate (R04620, EC 3.1.3.1). Catalysed by alkaline phosphatase: MY9_0636, MY9_1037; alkaline phosphatase D: MY9_0267.
(7) 7,8-Dihydroneopterin => 6-(Hydroxymethyl)-7,8-dihydropterin. 7,8-Dihydroneopterin <=> Glycolaldehyde + 6-(Hydroxymethyl)-7,8-dihydropterin (R03504, EC 4.1.2.25). Catalysed by 7,8-dihydroneopterin aldolase/epimerase/oxygenase: MY9_0075.
(8) 6-(Hydroxymethyl)-7,8-dihydropterin => 6-Hydroxymethyl-7,8-dihydropterin diphosphate. ATP + 6-(Hydroxymethyl)-7,8-dihydropterin <=> AMP + 6-Hydroxymethyl-7,8-dihydropterin diphosphate (R03503, EC 2.7.6.3). Catalysed by 2-amino-4-hydroxy-6-hydroxymethyldihydropteridine diphosphokinase: MY9_0076.
(9) From the product of step 7: 6-(Hydroxymethyl)-7,8-dihydropterin => Dihydropteroate. 6-(Hydroxymethyl)-7,8-dihydropterin + 4-Aminobenzoate <=> Dihydropteroate + H2O (R03066, EC 2.5.1.15). Catalysed by dihydropteroate synthase: MY9_0074.
(10) From the product of step 8: 6-Hydroxymethyl-7,8-dihydropterin diphosphate => Dihydropteroate. 6-Hydroxymethyl-7,8-dihydropterin diphosphate + 4-Aminobenzoate <=> Diphosphate + Dihydropteroate (R03067, EC 2.5.1.15). Catalysed by dihydropteroate synthase: MY9_0074.
(11) Dihydropteroate => Dihydrofolate. ATP + Dihydropteroate + L-Glutamate <=> ADP + Orthophosphate + Dihydrofolate (R02237, EC 6.3.2.12, 6.3.2.17). Catalysed by dihydrofolate synthase / folylpolyglutamate synthase: MY9_2792.
(12) Dihydrofolate <=> Tetrahydrofolate. Tetrahydrofolate + NAD+ <=> Dihydrofolate + NADH + H+ (R00936, EC 1.5.1.3). Catalysed by dihydrofolate reductase: MY9_2185. Alternatively: Tetrahydrofolate + NADP+ <=> Dihydrofolate + NADPH + H+ (R00939, EC 1.5.1.3). Catalysed by dihydrofolate reductase: MY9_2185.

[Reaction sequence 7]
(1) UMP <=> UDP. ATP + UMP <=> ADP + UDP (R00158, EC 2.7.4.22). Catalysed by uridylate kinase: MY9_1798.
(2) UDP <=> UTP. ATP + UDP <=> ADP + UTP (R00156, EC 2.7.4.6). Catalysed by nucleoside-diphosphate kinase: MY9_2280.
(3) UTP => CTP. ATP + UTP + Ammonia <=> ADP + Orthophosphate + CTP (R00571, EC 6.3.4.2). Catalysed by CTP synthase: MY9_3798. Alternatively: ATP + UTP + L-Glutamine + H2O <=> ADP + Orthophosphate + CTP + L-Glutamate (R00573, EC 6.3.4.2). Catalysed by CTP synthase: MY9_3798.
(4) CTP <=> CDP. ATP + CDP <=> ADP + CTP (R00570, EC 2.7.4.6). Catalysed by nucleoside-diphosphate kinase: MY9_2280.

[Reaction sequence 8]
(1) L-Aspartate => Iminoaspartate. L-Aspartate + Oxygen <=> Iminoaspartate + Hydrogen peroxide (R00481, EC 1.4.3.16). Catalysed by L-aspartate oxidase: MY9_2770.
(2) Iminoaspartate => Quinolinate. Quinolinate + 2 H2O + Orthophosphate <=> Iminoaspartate + Glycerone phosphate (R04292, EC 2.5.1.72). Catalysed by quinolinate synthase: MY9_2768.
(3) Quinolinate => Nicotinate D-ribonucleotide. Nicotinate D-ribonucleotide + Diphosphate + CO2 <=> Quinolinate + 5-Phospho-alpha-D-ribose 1-diphosphate (R03348, EC 2.4.2.19). Catalysed by nicotinate-nucleotide pyrophosphorylase (carboxylating): MY9_2769.
(4) Nicotinate D-ribonucleotide => Deamino-NAD+. ATP + Nicotinate D-ribonucleotide <=> Diphosphate + Deamino-NAD+ (R03005, EC 2.7.7.18). Catalysed by nicotinate-nucleotide adenylyltransferase: MY9_2590.
(5) Deamino-NAD+ => NAD+. ATP + Deamino-NAD+ + Ammonia <=> AMP + Diphosphate + NAD+ (R00189, EC 6.3.1.5). Catalysed by NAD+ synthase: MY9_0321.

[Reaction sequence 9]
(1) L-Valine <=> 3-Methyl-2-oxobutanoic acid. L-Valine + 2-Oxoglutarate <=> 3-Methyl-2-oxobutanoic acid + L-Glutamate (R01214, EC 2.6.1.42). Catalysed by branched-chain amino acid aminotransferase: MY9_0240, MY9_3967.
(2) 3-Methyl-2-oxobutanoic acid => 2-Dehydropantoate. 5,10-Methylenetetrahydrofolate + 3-Methyl-2-oxobutanoic acid + H2O <=> Tetrahydrofolate + 2-Dehydropantoate (R01226, EC 2.1.2.11). Catalysed by 3-methyl-2-oxobutanoate hydroxymethyltransferase: MY9_2248.
(3) 2-Dehydropantoate => (R)-Pantoate. (R)-Pantoate + NADP+ <=> 2-Dehydropantoate + NADPH + H+ (R02472, EC 1.1.1.169). Catalysed by 2-dehydropantoate 2-reductase: MY9_1580, MY9_1654.
(4) New starting compound: L-Aspartate => beta-Alanine. L-Aspartate <=> beta-Alanine + CO2 (R00489, EC 4.1.1.11). Catalysed by aspartate 1-decarboxylase: MY9_2246.
(5) (R)-Pantoate + beta-Alanine => Pantothenate. ATP + (R)-Pantoate + beta-Alanine <=> AMP + Diphosphate + Pantothenate (R02473, EC 6.3.2.1). Catalysed by pantoate--beta-alanine ligase: MY9_2247.

[Reaction sequence 10]
(1) Pantothenate => D-4'-Phosphopantothenate. ATP + Pantothenate <=> ADP + D-4'-Phosphopantothenate (R03018, EC 2.7.1.33). Catalysed by type I pantothenate kinase: MY9_2394; type III pantothenate kinase: MY9_0067.
(2) D-4'-Phosphopantothenate => (R)-4'-Phosphopantothenoyl-L-cysteine. CTP + D-4'-Phosphopantothenate + L-Cysteine <=> CMP + Diphosphate + (R)-4'-Phosphopantothenoyl-L-cysteine (R04231, EC 6.3.2.5). Catalysed by phosphopantothenoylcysteine decarboxylase / phosphopantothenate---cysteine ligase: MY9_1716.
(3) (R)-4'-Phosphopantothenoyl-L-cysteine => Pantetheine 4'-phosphate. (R)-4'-Phosphopantothenoyl-L-cysteine <=> Pantetheine 4'-phosphate + CO2 (R03269, EC 4.1.1.36). Catalysed by phosphopantothenoylcysteine decarboxylase / phosphopantothenate---cysteine ligase: MY9_1716.
(4) Pantetheine 4'-phosphate => Dephospho-CoA. ATP + Pantetheine 4'-phosphate <=> Diphosphate + Dephospho-CoA (R03035, EC 2.7.7.3). Catalysed by pantetheine-phosphate adenylyltransferase: MY9_1644.
(5) Dephospho-CoA => CoA. ATP + Dephospho-CoA <=> ADP + CoA (R00130, EC 2.7.1.24). Catalysed by dephospho-CoA kinase: MY9_2897.

[Reaction sequence 11 (genes listed for only part of it)]
(1) Pimeloyl-[acyl-carrier protein] => 8-Amino-7-oxononanoate. Pimeloyl-[acyl-carrier protein] + L-Alanine <=> 8-Amino-7-oxononanoate + Acyl-carrier protein + CO2 (R10124, EC 2.3.1.47). Catalysed by 8-amino-7-oxononanoate synthase: MY9_3022.
(2) New starting compound: Pimeloyl-CoA => 8-Amino-7-oxononanoate. Pimeloyl-CoA + L-Alanine <=> 8-Amino-7-oxononanoate + CoA + CO2 (R03210, EC 2.3.1.47). Catalysed by 8-amino-7-oxononanoate synthase: MY9_3022.
(3) 8-Amino-7-oxononanoate => 7,8-Diaminononanoate. Reaction R03231. No gene is listed for this step.
Alternative to step 3: 8-Amino-7-oxononanoate => 7,8-Diaminononanoate. L-Lysine + 8-Amino-7-oxononanoate <=> L-2-Aminoadipate 6-semialdehyde + 7,8-Diaminononanoate (R10699, EC 2.6.1.105). Catalysed by lysine---8-amino-7-oxononanoate aminotransferase: MY9_3023.
(4) 7,8-Diaminononanoate => Dethiobiotin. ATP + 7,8-Diaminononanoate + CO2 <=> ADP + Orthophosphate + Dethiobiotin (R03182, EC 6.3.3.3). Catalysed by dethiobiotin synthetase: MY9_3021.
(5) Dethiobiotin => Biotin. Dethiobiotin + Sulfur donor + 2 S-Adenosyl-L-methionine + 2 e- + 2 H+ <=> Biotin + 2 L-Methionine + 2 5'-Deoxyadenosine (R01078, EC 2.8.1.6). Catalysed by biotin synthase: MY9_3020.

The pathway described above: Biosynthesis of cofactors - Bacillus sp. JS
KEGG pathway bjs01240
Class: Pathway map
